# Metabolic pathways - Staphylococcus schleiferi 1360-13 (part 3 of 6)
KEGG pathway ssch01100
Organism: Staphylococcus schleiferi 1360-13 (Prokaryotes > Bacteria > Bacilli > Staphylococcus)
Genes are placed on KEGG's reference pathway by orthology. The organism may not use every step.

[Thiamine salvage pathway, HMP/HET => TMP (module M00899, complete in this genome)]
4. 4-Amino-5-hydroxymethyl-2-methylpyrimidine diphosphate + 4-Methyl-5-(2-phosphooxyethyl)thiazole <=> Thiamin monophosphate. 4-Amino-5-hydroxymethyl-2-methylpyrimidine diphosphate + 4-Methyl-5-(2-phosphooxyethyl)thiazole <=> Diphosphate + Thiamin monophosphate (R03223, EC 2.5.1.3). Catalysed by thiamine-phosphate pyrophosphorylase: thiE (LH95_03655).

[C10-C20 isoprenoid biosynthesis, bacteria (module M00364, complete in this genome)]
1. Dimethylallyl diphosphate + Isopentenyl diphosphate <=> Geranyl diphosphate. Dimethylallyl diphosphate + Isopentenyl diphosphate <=> Diphosphate + Geranyl diphosphate (R01658, EC 2.5.1.1). Catalysed by geranylgeranyl diphosphate synthase, type II: LH95_06170.
2. Geranyl diphosphate + Isopentenyl diphosphate <=> trans,trans-Farnesyl diphosphate. Geranyl diphosphate + Isopentenyl diphosphate <=> Diphosphate + trans,trans-Farnesyl diphosphate (R02003, EC 2.5.1.10). Catalysed by geranylgeranyl diphosphate synthase, type II: LH95_06170.
3. trans,trans-Farnesyl diphosphate + Isopentenyl diphosphate <=> Geranylgeranyl diphosphate. trans,trans-Farnesyl diphosphate + Isopentenyl diphosphate <=> Diphosphate + Geranylgeranyl diphosphate (R02061, EC 2.5.1.29). Catalysed by geranylgeranyl diphosphate synthase, type II: LH95_06170.

[UDP-Glc biosynthesis, Glc => UDP-Glc (module M00549, complete in this genome)]
1. alpha-D-Glucose <=> alpha-D-Glucose 6-phosphate. Reaction R01786 (LH95_06050), as in step 1 of module M00001.
2. alpha-D-Glucose 6-phosphate <=> D-Glucose 1-phosphate. D-Glucose 1-phosphate <=> alpha-D-Glucose 6-phosphate (R00959, EC 5.4.2.2). Catalysed by phosphoglucomutase: LH95_08500.
3. D-Glucose 1-phosphate <=> UDP-glucose. UTP + D-Glucose 1-phosphate <=> Diphosphate + UDP-glucose (R00289, EC 2.7.7.9). Catalysed by UTP--glucose-1-phosphate uridylyltransferase: LH95_01435.

[Betaine biosynthesis, choline => betaine (module M00555, complete in this genome)]
1. Choline <=> Betaine aldehyde. Choline + Acceptor <=> Betaine aldehyde + Reduced acceptor (R01025, EC 1.1.99.1). Catalysed by choline dehydrogenase: LH95_01510.
2. Betaine aldehyde <=> Betaine. Betaine aldehyde + NAD+ + H2O <=> Betaine + NADH + 2 H+ (R02565, EC 1.2.1.8). Catalysed by betaine-aldehyde dehydrogenase: LH95_01505. Alternatively: Betaine aldehyde + NADP+ + H2O <=> Betaine + NADPH + 2 H+ (R02566, EC 1.2.1.8). Catalysed by betaine-aldehyde dehydrogenase: LH95_01505.

[Pyruvate oxidation, pyruvate => acetyl-CoA (module M00307, complete in this genome)]
1. Pyruvate + Thiamin diphosphate => 2-(alpha-Hydroxyethyl)thiamine diphosphate. Pyruvate + Thiamin diphosphate <=> 2-(alpha-Hydroxyethyl)thiamine diphosphate + CO2 (R00014, EC 1.2.4.1, 2.2.1.6). Catalysed by pyruvate dehydrogenase E1 component subunit alpha: LH95_08240; pyruvate dehydrogenase E1 component subunit beta: LH95_08235; acetolactate synthase I/II/III large subunit: LH95_03855, LH95_10475; acetolactate synthase I/III small subunit: LH95_03850.
2. 2-(alpha-Hydroxyethyl)thiamine diphosphate + Enzyme N6-(lipoyl)lysine <=> [Dihydrolipoyllysine-residue acetyltransferase] S-acetyldihydrolipoyllysine + Thiamin diphosphate (R03270, EC 1.2.4.1). Catalysed by pyruvate dehydrogenase E1 component subunit alpha: LH95_08240; pyruvate dehydrogenase E1 component subunit beta: LH95_08235.
3. [Dihydrolipoyllysine-residue acetyltransferase] S-acetyldihydrolipoyllysine => Acetyl-CoA + Enzyme N6-(dihydrolipoyl)lysine. Acetyl-CoA + Enzyme N6-(dihydrolipoyl)lysine <=> CoA + [Dihydrolipoyllysine-residue acetyltransferase] S-acetyldihydrolipoyllysine (R02569, EC 2.3.1.12). Catalysed by pyruvate dehydrogenase E2 component (dihydrolipoyllysine-residue acetyltransferase): LH95_08230.
* Alternative to steps 1-3: Pyruvate <=> Acetyl-CoA. Pyruvate + CoA + NAD+ <=> Acetyl-CoA + CO2 + NADH + H+ (R00209, EC 1.2.1.104). Catalysed by pyruvate dehydrogenase E1 component subunit alpha: LH95_08240; pyruvate dehydrogenase E1 component subunit beta: LH95_08235; dihydrolipoyl dehydrogenase: LH95_06200, LH95_08225; pyruvate dehydrogenase E2 component (dihydrolipoyllysine-residue acetyltransferase): LH95_08230. Alternatively: 2 Reduced ferredoxin + Acetyl-CoA + CO2 + 2 H+ <=> 2 Oxidized ferredoxin + Pyruvate + CoA (R01196, EC 1.2.7.11). Catalysed by 2-oxoglutarate/2-oxoacid ferredoxin oxidoreductase subunit alpha: LH95_07260; 2-oxoglutarate/2-oxoacid ferredoxin oxidoreductase subunit beta: LH95_07255.
4. Enzyme N6-(dihydrolipoyl)lysine <=> Enzyme N6-(lipoyl)lysine. Reaction R07618 (LH95_06200, LH95_08225), as in step 6 of module M00009.

[Arginine biosynthesis, ornithine => arginine (module M00844, complete in this genome)]
1. Carbamoyl phosphate + L-Ornithine <=> L-Citrulline. Carbamoyl phosphate + L-Ornithine <=> Orthophosphate + L-Citrulline (R01398, EC 2.1.3.3). Catalysed by ornithine carbamoyltransferase: LH95_00415, LH95_00640.
2. L-Citrulline + L-Aspartate <=> N-(L-Arginino)succinate. ATP + L-Citrulline + L-Aspartate <=> AMP + Diphosphate + N-(L-Arginino)succinate (R01954, EC 6.3.4.5). Catalysed by argininosuccinate synthase: LH95_08950.
3. N-(L-Arginino)succinate <=> L-Arginine + Fumarate. N-(L-Arginino)succinate <=> Fumarate + L-Arginine (R01086, EC 4.3.2.1). Catalysed by argininosuccinate lyase: LH95_08955.

[Staphyloferrin A biosynthesis, L-ornithine => staphyloferrin A (module M00876, complete in this genome)]
1. L-Ornithine <=> D-Ornithine (R00672, EC 5.1.1.12). Catalysed by ornithine racemase: LH95_03235.
2. D-Ornithine + Citrate <=> N5-Citryl-D-ornithine. D-Ornithine + Citrate + ATP <=> N5-Citryl-D-ornithine + AMP + Diphosphate (R12353, EC 6.3.2.58). Catalysed by D-ornithine---citrate ligase: LH95_03220.
3. N5-Citryl-D-ornithine + Citrate <=> Staphyloferrin A. N5-Citryl-D-ornithine + Citrate + ATP <=> Staphyloferrin A + AMP + Diphosphate (R12354, EC 6.3.2.57). Catalysed by staphyloferrin A synthase: LH95_03230.

[Lipoic acid biosynthesis, animals and bacteria, octanoyl-ACP => dihydrolipoyl-H => dihydrolipoyl-E2 (module M00883, complete in this genome)]
1. Octanoyl-[acp] <=> [Glycine cleavage system H]-N6-octanoyl-L-lysine. Octanoyl-[acp] + Glycine cleavage system H <=> [Glycine cleavage system H]-N6-octanoyl-L-lysine + Acyl-carrier protein (R12428, EC 2.3.1.181). Catalysed by lipoyl(octanoyl) transferase: LH95_06115.
2. [Glycine cleavage system H]-N6-octanoyl-L-lysine <=> Dihydrolipoylprotein. [Glycine cleavage system H]-N6-octanoyl-L-lysine + [Fe-S] cluster scaffold protein carrying a [4Fe-4S]2+ cluster + 2 S-Adenosyl-L-methionine + 2 Reduced [2Fe-2S] ferredoxin + 8 H+ <=> Dihydrolipoylprotein + [Fe-S] cluster scaffold protein + 2 Hydrogen sulfide + 4 Fe2+ + 2 L-Methionine + 2 5'-Deoxyadenosine + 2 Oxidized [2Fe-2S] ferredoxin (R12424, EC 2.8.1.8). Catalysed by lipoyl synthase: LH95_09125.
3. Dihydrolipoylprotein <=> Enzyme N6-(dihydrolipoyl)lysine. Dihydrolipoylprotein + Lipoyl-carrier protein E2 <=> Glycine cleavage system H + Enzyme N6-(dihydrolipoyl)lysine (R12432, EC 2.3.1.204). Catalysed by lipoyl-[GcvH]:protein N-lipoyltransferase: LH95_10280.

[Staphylopine biosynthesis, L-histidine => staphylopine (module M00949, complete in this genome)]
1. L-Histidine <=> D-Histidine (R12313, EC 5.1.1.24). Catalysed by histidine racemase: LH95_11160.
2. D-Histidine <=> (2S)-2-Amino-4-{[(1R)-1-carboxy-2-(1H-imidazol-4-yl)ethyl]amino}butanoate. S-Adenosyl-L-methionine + D-Histidine <=> (2S)-2-Amino-4-{[(1R)-1-carboxy-2-(1H-imidazol-4-yl)ethyl]amino}butanoate + 5'-Methylthioadenosine (R12341, EC 2.5.1.152). Catalysed by histidine 2-aminobutanoyltransferase: LH95_11155.
3. (2S)-2-Amino-4-{[(1R)-1-carboxy-2-(1H-imidazol-4-yl)ethyl]amino}butanoate <=> Staphylopine. Staphylopine + NADP+ + H2O <=> (2S)-2-Amino-4-{[(1R)-1-carboxy-2-(1H-imidazol-4-yl)ethyl]amino}butanoate + Pyruvate + NADPH + H+ (R12237, EC 1.5.1.52). Catalysed by staphylopine/pseudopaline/yersinopine dehydrogenase: LH95_11150.

[Cysteine biosynthesis, serine => cysteine (module M00021, complete in this genome)]
1. L-Serine <=> O-Acetyl-L-serine. L-Serine + Acetyl-CoA <=> O-Acetyl-L-serine + CoA (R00586, EC 2.3.1.30). Catalysed by serine O-acetyltransferase: LH95_10585.
2. O-Acetyl-L-serine + Hydrogen sulfide <=> L-Cysteine. O-Acetyl-L-serine + Hydrogen sulfide <=> L-Cysteine + Acetate (R00897, EC 2.5.1.47). Catalysed by cysteine synthase: LH95_10760.

[Phosphate acetyltransferase-acetate kinase pathway, acetyl-CoA => acetate (module M00579, complete in this genome)]
1. Acetyl-CoA <=> Acetyl phosphate. Acetyl-CoA + Orthophosphate <=> CoA + Acetyl phosphate (R00230, EC 2.3.1.8). Catalysed by phosphate acetyltransferase: eutD (LH95_10285).
2. Acetyl phosphate <=> Acetate. ATP + Acetate <=> ADP + Acetyl phosphate (R00315, EC 2.7.2.1). Catalysed by acetate kinase: LH95_05275.

[UDP-ManNAcA biosynthesis, UDP-GlcNAc => UDP-ManNAcA (module M01014, complete in this genome)]
1. UDP-N-acetyl-alpha-D-glucosamine <=> UDP-N-acetyl-D-mannosamine (R00420, EC 5.1.3.14). Catalysed by UDP-N-acetylglucosamine 2-epimerase (non-hydrolysing): LH95_03560.
2. UDP-N-acetyl-D-mannosamine <=> UDP-N-acetyl-D-mannosaminouronate. UDP-N-acetyl-D-mannosamine + 2 NAD+ + H2O <=> UDP-N-acetyl-D-mannosaminouronate + 2 NADH + 2 H+ (R03317, EC 1.1.1.336). Catalysed by UDP-N-acetyl-D-mannosaminuronic acid dehydrogenase: LH95_08495.

[Tetrahydrofolate biosynthesis, GTP => THF (module M00126, partly present)]
1. GTP <=> Formamidopyrimidine nucleoside triphosphate. Reaction R00428 (LH95_10425), as in step 1 of module M00988.
2. Formamidopyrimidine nucleoside triphosphate <=> 2,5-Diaminopyrimidine nucleoside triphosphate. Reaction R05046 (LH95_10425), as in step 2 of module M00988.
3. 2,5-Diaminopyrimidine nucleoside triphosphate <=> 2,5-Diamino-6-(5'-triphosphoryl-3',4'-trihydroxy-2'-oxopentyl)-amino-4-oxopyrimidine. Reaction R05048 (LH95_10425), as in step 3 of module M00988.
4. 2,5-Diamino-6-(5'-triphosphoryl-3',4'-trihydroxy-2'-oxopentyl)-amino-4-oxopyrimidine <=> 7,8-Dihydroneopterin 3'-triphosphate. Reaction R04639 (LH95_10425), as in step 4 of module M00988.
5. 7,8-Dihydroneopterin 3'-triphosphate <=> Dihydroneopterin phosphate. Reaction R04638. No gene is listed for this step.
6. Dihydroneopterin phosphate <=> 7,8-Dihydroneopterin. Reaction R04621. No gene is listed for this step.
7. 7,8-Dihydroneopterin <=> 6-(Hydroxymethyl)-7,8-dihydropterin. 7,8-Dihydroneopterin <=> Glycolaldehyde + 6-(Hydroxymethyl)-7,8-dihydropterin (R03504, EC 4.1.2.25). Catalysed by 7,8-dihydroneopterin aldolase/epimerase/oxygenase: LH95_10750.
8. 6-(Hydroxymethyl)-7,8-dihydropterin <=> 6-Hydroxymethyl-7,8-dihydropterin diphosphate. ATP + 6-(Hydroxymethyl)-7,8-dihydropterin <=> AMP + 6-Hydroxymethyl-7,8-dihydropterin diphosphate (R03503, EC 2.7.6.3). Catalysed by 2-amino-4-hydroxy-6-hydroxymethyldihydropteridine diphosphokinase: LH95_10745.
9. From the product of step 7: 6-(Hydroxymethyl)-7,8-dihydropterin <=> Dihydropteroate. 6-(Hydroxymethyl)-7,8-dihydropterin + 4-Aminobenzoate <=> Dihydropteroate + H2O (R03066, EC 2.5.1.15). Catalysed by dihydropteroate synthase: LH95_10755.
10. From the product of step 8: 6-Hydroxymethyl-7,8-dihydropterin diphosphate <=> Dihydropteroate. 6-Hydroxymethyl-7,8-dihydropterin diphosphate + 4-Aminobenzoate <=> Diphosphate + Dihydropteroate (R03067, EC 2.5.1.15). Catalysed by dihydropteroate synthase: LH95_10755.
11. Dihydropteroate <=> Dihydrofolate. ATP + Dihydropteroate + L-Glutamate <=> ADP + Orthophosphate + Dihydrofolate (R02237, EC 6.3.2.12, 6.3.2.17). Catalysed by dihydrofolate synthase / folylpolyglutamate synthase: LH95_05500.
12. Dihydrofolate <=> Tetrahydrofolate. Tetrahydrofolate + NAD+ <=> Dihydrofolate + NADH + H+ (R00936, EC 1.5.1.3). Catalysed by dihydrofolate reductase: LH95_06560. Alternatively: Tetrahydrofolate + NADP+ <=> Dihydrofolate + NADPH + H+ (R00939, EC 1.5.1.3). Catalysed by dihydrofolate reductase: LH95_06560.

[Reductive citrate cycle (Arnon-Buchanan cycle) (module M00173, partly present)]
1. Acetyl-CoA <=> Pyruvate. Reaction R01196 (LH95_07260, LH95_07255), as in the alternative to steps 1-3 of module M00307.
2. Pyruvate <=> Phosphoenolpyruvate. ATP + Pyruvate + Orthophosphate <=> AMP + Phosphoenolpyruvate + Diphosphate (R00206, EC 2.7.9.1). Catalysed by pyruvate, orthophosphate dikinase: LH95_11065.
3. Phosphoenolpyruvate <=> Oxaloacetate. Reaction R00345. No gene is listed for this step.
* Alternative to steps 2-3: Pyruvate <=> Oxaloacetate. ATP + Pyruvate + HCO3- <=> ADP + Orthophosphate + Oxaloacetate (R00344, EC 6.4.1.1). Catalysed by pyruvate carboxylase: LH95_08135.
4. Oxaloacetate <=> (S)-Malate. Reaction R00342 (LH95_09770), as in step 10 of module M00009.
5. (S)-Malate <=> Fumarate. Reaction R01082 (LH95_04625), as in step 9 of module M00009.
6. Fumarate <=> Succinate. Reaction R02164 (sdhA, sdhB, LH95_08015), as in step 8 of module M00009.
7. Succinate <=> Succinyl-CoA. Reaction R00405 (LH95_07545, sucC), as in step 7 of module M00009.
8. Succinyl-CoA <=> 2-Oxoglutarate. Reaction R01197 (LH95_07260, LH95_07255), as in the alternative to steps 4-5 of module M00009.
9. 2-Oxoglutarate <=> Isocitrate. Reaction R00267 (LH95_05355), as in step 3 of module M00009.
10. Isocitrate <=> cis-Aconitate. Reaction R01900 (LH95_06880), as in step 2 of module M00009.
11. cis-Aconitate <=> Citrate. Reaction R01325 (LH95_06880), as in step 2 of module M00009.
12. Citrate <=> (3S)-Citryl-CoA. Reaction R01322. No gene is listed for this step.
13. (3S)-Citryl-CoA <=> Oxaloacetate + Acetyl-CoA. Reaction R00354. No gene is listed for this step.

[Histidine biosynthesis, PRPP => histidine (module M00026, partly present)]
1. 5-Phospho-alpha-D-ribose 1-diphosphate <=> 1-(5-Phospho-D-ribosyl)-ATP. 1-(5-Phospho-D-ribosyl)-ATP + Diphosphate <=> ATP + 5-Phospho-alpha-D-ribose 1-diphosphate (R01071, EC 2.4.2.17). Catalysed by ATP phosphoribosyltransferase: LH95_01550.
2. 1-(5-Phospho-D-ribosyl)-ATP <=> Phosphoribosyl-AMP. 1-(5-Phospho-D-ribosyl)-ATP + H2O <=> Phosphoribosyl-AMP + Diphosphate (R04035, EC 3.6.1.31). Catalysed by phosphoribosyl-AMP cyclohydrolase / phosphoribosyl-ATP pyrophosphohydrolase: LH95_01515.
3. Phosphoribosyl-AMP <=> 5-(5-Phospho-D-ribosylaminoformimino)-1-(5-phosphoribosyl)-imidazole-4-carboxamide. Phosphoribosyl-AMP + H2O <=> 5-(5-Phospho-D-ribosylaminoformimino)-1-(5-phosphoribosyl)-imidazole-4-carboxamide (R04037, EC 3.5.4.19). Catalysed by phosphoribosyl-AMP cyclohydrolase / phosphoribosyl-ATP pyrophosphohydrolase: LH95_01515.
4. 5-(5-Phospho-D-ribosylaminoformimino)-1-(5-phosphoribosyl)-imidazole-4-carboxamide <=> N-(5'-Phospho-D-1'-ribulosylformimino)-5-amino-1-(5''-phospho-D-ribosyl)-4-imidazolecarboxamide (R04640, EC 5.3.1.16). Catalysed by phosphoribosylformimino-5-aminoimidazole carboxamide ribotide isomerase: LH95_01525.
5. N-(5'-Phospho-D-1'-ribulosylformimino)-5-amino-1-(5''-phospho-D-ribosyl)-4-imidazolecarboxamide <=> D-erythro-1-(Imidazol-4-yl)glycerol 3-phosphate. N-(5'-Phospho-D-1'-ribulosylformimino)-5-amino-1-(5''-phospho-D-ribosyl)-4-imidazolecarboxamide + L-Glutamine <=> D-erythro-1-(Imidazol-4-yl)glycerol 3-phosphate + 1-(5'-Phosphoribosyl)-5-amino-4-imidazolecarboxamide + L-Glutamate (R04558, EC 4.3.2.10). Catalysed by imidazole glycerol-phosphate synthase subunit HisF: LH95_01520; imidazole glycerol-phosphate synthase subunit HisH: hisH (LH95_01530).
6. D-erythro-1-(Imidazol-4-yl)glycerol 3-phosphate <=> 3-(Imidazol-4-yl)-2-oxopropyl phosphate. D-erythro-1-(Imidazol-4-yl)glycerol 3-phosphate <=> 3-(Imidazol-4-yl)-2-oxopropyl phosphate + H2O (R03457, EC 4.2.1.19). Catalysed by imidazoleglycerol-phosphate dehydratase: LH95_01535.
7. 3-(Imidazol-4-yl)-2-oxopropyl phosphate <=> L-Histidinol phosphate. L-Histidinol phosphate + 2-Oxoglutarate <=> 3-(Imidazol-4-yl)-2-oxopropyl phosphate + L-Glutamate (R03243, EC 2.6.1.9). Catalysed by histidinol-phosphate aminotransferase: LH95_01540, LH95_09620.
8. L-Histidinol phosphate <=> L-Histidinol. Reaction R03013. No gene is listed for this step.
9. L-Histidinol <=> L-Histidinal. L-Histidinol + NAD+ <=> L-Histidinal + NADH + H+ (R03012, EC 1.1.1.23). Catalysed by histidinol dehydrogenase: LH95_01545.
10. L-Histidinal <=> L-Histidine. L-Histidinal + H2O + NAD+ <=> L-Histidine + NADH + H+ (R01163, EC 1.1.1.23). Catalysed by histidinol dehydrogenase: LH95_01545.

[Heme biosynthesis, plants and bacteria, glutamate => heme (module M00121, partly present)]
1. L-Glutamate <=> L-Glutamyl-tRNA(Glu). tRNA(Glu) + L-Glutamate + ATP <=> L-Glutamyl-tRNA(Glu) + Diphosphate + AMP (R05578, EC 6.1.1.24). Catalysed by nondiscriminating glutamyl-tRNA synthetase: LH95_10590.
2. L-Glutamyl-tRNA(Glu) <=> (S)-4-Amino-5-oxopentanoate. Reaction R04109 (LH95_05455), as in step 1 of module M00926.
3. (S)-4-Amino-5-oxopentanoate <=> 5-Aminolevulinate. Reaction R02272 (LH95_04410, LH95_05480), as in step 2 of module M00926.
4. 5-Aminolevulinate <=> Porphobilinogen. Reaction R00036 (LH95_05475), as in step 3 of module M00926.
5. Porphobilinogen <=> Hydroxymethylbilane. Reaction R00084 (LH95_05465), as in step 4 of module M00926.
6. Hydroxymethylbilane <=> Uroporphyrinogen III. Reaction R03165 (LH95_05470), as in step 5 of module M00926.
7. Uroporphyrinogen III <=> Coproporphyrinogen III. Reaction R03197 (LH95_04745), as in step 6 of module M00926.
8. Coproporphyrinogen III <=> Protoporphyrinogen IX. Reaction R03220 or R06895. No gene is listed for this step.
9. Protoporphyrinogen IX <=> Protoporphyrin. Protoporphyrinogen IX + 3 Oxygen <=> Protoporphyrin + 3 Hydrogen peroxide (R03222, EC 1.3.3.4). Catalysed by protoporphyrinogen/coproporphyrinogen III oxidase: LH95_04755.
10. Protoporphyrin <=> Heme. Protoporphyrin + Fe2+ <=> Heme + 2 H+ (R00310, EC 4.98.1.1). Catalysed by protoporphyrin/coproporphyrin ferrochelatase: LH95_04750.

[Lysine biosynthesis, acetyl-DAP pathway, aspartate => lysine (module M00525, partly present)]
1. L-Aspartate <=> 4-Phospho-L-aspartate. Reaction R00480 (LH95_06995), as in step 1 of module M00017.
2. 4-Phospho-L-aspartate <=> L-Aspartate 4-semialdehyde. Reaction R02291 (LH95_06715), as in step 2 of module M00017.
3. L-Aspartate 4-semialdehyde <=> (2S,4S)-4-Hydroxy-2,3,4,5-tetrahydrodipicolinate. L-Aspartate 4-semialdehyde + Pyruvate <=> (2S,4S)-4-Hydroxy-2,3,4,5-tetrahydrodipicolinate + H2O (R10147, EC 4.3.3.7). Catalysed by 4-hydroxy-tetrahydrodipicolinate synthase: LH95_06710.
4. (2S,4S)-4-Hydroxy-2,3,4,5-tetrahydrodipicolinate <=> 2,3,4,5-Tetrahydrodipicolinate. 2,3,4,5-Tetrahydrodipicolinate + NAD+ + H2O <=> (2S,4S)-4-Hydroxy-2,3,4,5-tetrahydrodipicolinate + NADH + H+ (R04198, EC 1.17.1.8). Catalysed by 4-hydroxy-tetrahydrodipicolinate reductase: LH95_06705. Alternatively: 2,3,4,5-Tetrahydrodipicolinate + NADP+ + H2O <=> (2S,4S)-4-Hydroxy-2,3,4,5-tetrahydrodipicolinate + NADPH + H+ (R04199, EC 1.17.1.8). Catalysed by 4-hydroxy-tetrahydrodipicolinate reductase: LH95_06705.
5. 2,3,4,5-Tetrahydrodipicolinate <=> N-Acetyl-L-2-amino-6-oxopimelate. 2,3,4,5-Tetrahydrodipicolinate + Acetyl-CoA + H2O <=> N-Acetyl-L-2-amino-6-oxopimelate + CoA (R04364, EC 2.3.1.89). Catalysed by tetrahydrodipicolinate N-acetyltransferase: LH95_06700.
6. N-Acetyl-L-2-amino-6-oxopimelate <=> N6-Acetyl-LL-2,6-diaminoheptanedioate. N6-Acetyl-LL-2,6-diaminoheptanedioate + 2-Oxoglutarate <=> N-Acetyl-L-2-amino-6-oxopimelate + L-Glutamate (R04467, EC 2.6.1.-). Catalysed by aminotransferase: LH95_01080, LH95_08540.
7. N6-Acetyl-LL-2,6-diaminoheptanedioate <=> LL-2,6-Diaminoheptanedioate. Reaction R02733. No gene is listed for this step.
8. LL-2,6-Diaminoheptanedioate <=> meso-2,6-Diaminoheptanedioate. Reaction R02735. No gene is listed for this step.
9. meso-2,6-Diaminoheptanedioate <=> L-Lysine. meso-2,6-Diaminoheptanedioate <=> L-Lysine + CO2 (R00451, EC 4.1.1.20). Catalysed by diaminopimelate decarboxylase: LH95_06685.

[Pimeloyl-ACP biosynthesis, BioC-BioH pathway, malonyl-ACP => pimeloyl-ACP (module M00572, partly present)]
1. Malonyl-[acyl-carrier protein] <=> Malonyl-[acp] methyl ester. Reaction R09543. No gene is listed for this step.
2. Malonyl-[acp] methyl ester <=> 3-Ketoglutaryl-[acp] methyl ester. Malonyl-[acp] methyl ester + Malonyl-[acyl-carrier protein] <=> 3-Ketoglutaryl-[acp] methyl ester + CO2 + Acyl-carrier protein (R10115, EC 2.3.1.179). Catalysed by 3-oxoacyl-[acyl-carrier-protein] synthase II: LH95_08870.
3. 3-Ketoglutaryl-[acp] methyl ester <=> 3-Hydroxyglutaryl-[acp] methyl ester. 3-Ketoglutaryl-[acp] methyl ester + NADPH + H+ <=> 3-Hydroxyglutaryl-[acp] methyl ester + NADP+ (R10116, EC 1.1.1.100). Catalysed by 3-oxoacyl-[acyl-carrier protein] reductase: LH95_07315, LH95_07640.
4. 3-Hydroxyglutaryl-[acp] methyl ester <=> Enoylglutaryl-[acp] methyl ester. 3-Hydroxyglutaryl-[acp] methyl ester <=> Enoylglutaryl-[acp] methyl ester + H2O (R10117, EC 4.2.1.59). Catalysed by 3-hydroxyacyl-[acyl-carrier-protein] dehydratase: LH95_03625.
5. Enoylglutaryl-[acp] methyl ester <=> Glutaryl-[acp] methyl ester. Enoylglutaryl-[acp] methyl ester + NADPH + H+ <=> Glutaryl-[acp] methyl ester + NADP+ (R10118, EC 1.3.1.10). Catalysed by enoyl-[acyl-carrier protein] reductase I: LH95_08740.
6. Glutaryl-[acp] methyl ester <=> 3-Ketopimeloyl-[acp] methyl ester. Glutaryl-[acp] methyl ester + Malonyl-[acyl-carrier protein] <=> 3-Ketopimeloyl-[acp] methyl ester + CO2 + Acyl-carrier protein (R10119, EC 2.3.1.179). Catalysed by 3-oxoacyl-[acyl-carrier-protein] synthase II: LH95_08870.
7. 3-Ketopimeloyl-[acp] methyl ester <=> 3-Hydroxypimeloyl-[acp] methyl ester. 3-Ketopimeloyl-[acp] methyl ester + NADPH + H+ <=> 3-Hydroxypimeloyl-[acp] methyl ester + NADP+ (R10120, EC 1.1.1.100). Catalysed by 3-oxoacyl-[acyl-carrier protein] reductase: LH95_07315, LH95_07640.
8. 3-Hydroxypimeloyl-[acp] methyl ester <=> Enoylpimeloyl-[acp] methyl ester. 3-Hydroxypimeloyl-[acp] methyl ester <=> Enoylpimeloyl-[acp] methyl ester + H2O (R10121, EC 4.2.1.59). Catalysed by 3-hydroxyacyl-[acyl-carrier-protein] dehydratase: LH95_03625.
9. Enoylpimeloyl-[acp] methyl ester <=> Pimeloyl-[acyl-carrier protein] methyl ester. Enoylpimeloyl-[acp] methyl ester + NADPH + H+ <=> Pimeloyl-[acyl-carrier protein] methyl ester + NADP+ (R10122, EC 1.3.1.10). Catalysed by enoyl-[acyl-carrier protein] reductase I: LH95_08740.
10. Pimeloyl-[acyl-carrier protein] methyl ester <=> Pimeloyl-[acyl-carrier protein]. Reaction R09725. No gene is listed for this step.

[Thiamine biosynthesis, prokaryotes, AIR (+ DXP/glycine) => TMP/TPP (module M00895, partly present)]
1. Sulfur-carrier protein <=> Adenylyl-[sulfur-carrier protein]. Sulfur-carrier protein + ATP <=> Adenylyl-[sulfur-carrier protein] + Diphosphate (R07459, EC 2.7.7.73). Catalysed by sulfur carrier protein ThiS adenylyltransferase: LH95_09875.
2. Adenylyl-[sulfur-carrier protein] <=> Thiocarboxy-[sulfur-carrier protein]. [Enzyme]-S-sulfanylcysteine + Adenylyl-[sulfur-carrier protein] + Reduced acceptor <=> AMP + Thiocarboxy-[sulfur-carrier protein] + [Enzyme]-cysteine + Acceptor (R07461, EC 2.8.1.4). Catalysed by tRNA uracil 4-sulfurtransferase: LH95_05245.
3. New starting compound: Glycine <=> Iminoglycine. Glycine + Oxygen <=> Iminoglycine + Hydrogen peroxide (R07463, EC 1.4.3.19). Catalysed by glycine oxidase: LH95_11355.
4. 1-Deoxy-D-xylulose 5-phosphate + Iminoglycine + Thiocarboxy-[sulfur-carrier protein] <=> 2-[(2R,5Z)-2-Carboxy-4-methylthiazol-5(2H)-ylidene]ethyl phosphate. 1-Deoxy-D-xylulose 5-phosphate + Iminoglycine + Thiocarboxy-[sulfur-carrier protein] <=> 2-[(2R,5Z)-2-Carboxy-4-methylthiazol-5(2H)-ylidene]ethyl phosphate + Sulfur-carrier protein + 2 H2O (R10247, EC 2.8.1.10). Catalysed by thiazole synthase: LH95_09880.
5. 2-[(2R,5Z)-2-Carboxy-4-methylthiazol-5(2H)-ylidene]ethyl phosphate <=> 2-(2-Carboxy-4-methylthiazol-5-yl)ethyl phosphate (R09977, EC 5.3.99.10). Catalysed by thiazole tautomerase (transcriptional regulator TenI): LH95_09890.
6. New starting compound: Aminoimidazole ribotide <=> 4-Amino-2-methyl-5-(phosphooxymethyl)pyrimidine. Aminoimidazole ribotide + S-Adenosyl-L-methionine <=> 4-Amino-2-methyl-5-(phosphooxymethyl)pyrimidine + 5'-Deoxyadenosine + L-Methionine + Formate + CO (R03472, EC 4.1.99.17). Catalysed by phosphomethylpyrimidine synthase: LH95_01465.
7. 4-Amino-2-methyl-5-(phosphooxymethyl)pyrimidine <=> 4-Amino-5-hydroxymethyl-2-methylpyrimidine diphosphate. Reaction R04509 (LH95_03645), as in step 3 of module M00899.
8. 4-Amino-5-hydroxymethyl-2-methylpyrimidine diphosphate + 2-(2-Carboxy-4-methylthiazol-5-yl)ethyl phosphate <=> Thiamin monophosphate. 4-Amino-5-hydroxymethyl-2-methylpyrimidine diphosphate + 2-(2-Carboxy-4-methylthiazol-5-yl)ethyl phosphate <=> Thiamin monophosphate + Diphosphate + CO2 (R10712, EC 2.5.1.3). Catalysed by thiamine-phosphate pyrophosphorylase: thiE.
9. Thiamin monophosphate <=> Thiamin diphosphate. Reaction R00617. No gene is listed for this step.

[Siroheme biosynthesis, glutamyl-tRNA => siroheme (module M00846, partly present)]
1. L-Glutamyl-tRNA(Glu) <=> (S)-4-Amino-5-oxopentanoate. Reaction R04109 (LH95_05455), as in step 1 of module M00926.
2. (S)-4-Amino-5-oxopentanoate <=> 5-Aminolevulinate. Reaction R02272 (LH95_04410, LH95_05480), as in step 2 of module M00926.
3. 5-Aminolevulinate <=> Porphobilinogen. Reaction R00036 (LH95_05475), as in step 3 of module M00926.
4. Porphobilinogen <=> Hydroxymethylbilane. Reaction R00084 (LH95_05465), as in step 4 of module M00926.
5. Hydroxymethylbilane <=> Uroporphyrinogen III. Reaction R03165 (LH95_05470), as in step 5 of module M00926.
6. Uroporphyrinogen III <=> Precorrin 2. 2 S-Adenosyl-L-methionine + Uroporphyrinogen III <=> 2 S-Adenosyl-L-homocysteine + Precorrin 2 (R03194, EC 2.1.1.107). Catalysed by uroporphyrin-III C-methyltransferase: LH95_02225.
7. Precorrin 2 <=> Sirohydrochlorin. Precorrin 2 + NAD+ <=> Sirohydrochlorin + NADH + H+ (R03947, EC 1.3.1.76). Catalysed by precorrin-2 dehydrogenase: LH95_02210.
8. Sirohydrochlorin <=> Siroheme. Reaction R02864. No gene is listed for this step.

[De novo pyrimidine biosynthesis, glutamine (+ PRPP) => UMP (module M00051, partly present)]
1. L-Glutamine <=> Carbamoyl phosphate. 2 ATP + L-Glutamine + HCO3- + H2O <=> 2 ADP + Orthophosphate + L-Glutamate + Carbamoyl phosphate (R00575, EC 6.3.5.5). Catalysed by carbamoyl-phosphate synthase large subunit: LH95_07810; carbamoyl-phosphate synthase small subunit: LH95_07815.
2. Carbamoyl phosphate <=> N-Carbamoyl-L-aspartate. Carbamoyl phosphate + L-Aspartate <=> Orthophosphate + N-Carbamoyl-L-aspartate (R01397, EC 2.1.3.2). Catalysed by aspartate carbamoyltransferase catalytic subunit: LH95_07825.
3. N-Carbamoyl-L-aspartate <=> (S)-Dihydroorotate. (S)-Dihydroorotate + H2O <=> N-Carbamoyl-L-aspartate (R01993, EC 3.5.2.3). Catalysed by dihydroorotase: LH95_07820.
4. (S)-Dihydroorotate <=> Orotate. (S)-Dihydroorotate + NAD+ <=> Orotate + H+ + NADH (R01869, EC 1.3.1.14). Catalysed by dihydroorotate dehydrogenase electron transfer subunit: LH95_07805; dihydroorotate dehydrogenase (NAD+) catalytic subunit: LH95_07800.
5. Orotate + 5-Phospho-alpha-D-ribose 1-diphosphate <=> Orotidine 5'-phosphate. Orotidine 5'-phosphate + Diphosphate <=> Orotate + 5-Phospho-alpha-D-ribose 1-diphosphate (R01870, EC 2.4.2.10). Catalysed by orotate phosphoribosyltransferase: LH95_07790.
6. Orotidine 5'-phosphate <=> UMP. Orotidine 5'-phosphate <=> UMP + CO2 (R00965, EC 4.1.1.23). Catalysed by orotidine-5'-phosphate decarboxylase: LH95_07795.

[Methylcitrate cycle (module M00982, partly present)]
1. Oxaloacetate + Propanoyl-CoA <=> 2-Methylcitrate. 2-Methylcitrate + CoA <=> Propanoyl-CoA + Oxaloacetate + H2O (R00931, EC 2.3.3.5). Catalysed by 2-methylcitrate synthase: LH95_05350.
2. 2-Methylcitrate <=> 2-Methyl-trans-aconitate. Reaction R11263. No gene is listed for this step.
3. 2-Methyl-trans-aconitate <=> (Z)-But-2-ene-1,2,3-tricarboxylate. Reaction R11264. No gene is listed for this step.
4. (Z)-But-2-ene-1,2,3-tricarboxylate <=> (2S,3R)-3-Hydroxybutane-1,2,3-tricarboxylate. (2S,3R)-3-Hydroxybutane-1,2,3-tricarboxylate <=> (Z)-But-2-ene-1,2,3-tricarboxylate + H2O (R04425, EC 4.2.1.99). Catalysed by aconitate hydratase A / 2-methylisocitrate dehydratase: LH95_06880.
5. (2S,3R)-3-Hydroxybutane-1,2,3-tricarboxylate <=> Succinate. Reaction R00409. No gene is listed for this step.
6. Succinate <=> Fumarate. Reaction R02164 (sdhA, sdhB, LH95_08015), as in step 8 of module M00009.
7. Fumarate <=> (S)-Malate. Reaction R01082 (LH95_04625), as in step 9 of module M00009.
8. (S)-Malate <=> Oxaloacetate. Reaction R00342 (LH95_09770), as in step 10 of module M00009. Alternatively: Reaction R00361 (LH95_01185, LH95_02380), as in step 10 of module M00009.

[Pyrimidine deoxyribonucleotide biosynthesis, UDP => dTTP (module M00938, partly present)]
1. UDP <=> dUDP. Reaction R02018 (LH95_09580, LH95_09575), as in step 7 of module M00053.
2. dUDP <=> dUTP. Reaction R02331 (LH95_06395), as in step 8 of module M00053.
3. dUTP <=> dUMP. Reaction R02100. No gene is listed for this step.
4. dUMP <=> dTMP. dUMP + 5,10-Methylenetetrahydrofolate <=> Dihydrofolate + dTMP (R02101, EC 2.1.1.45). Catalysed by thymidylate synthase: LH95_06555.
5. dTMP <=> dTDP. ATP + dTMP <=> ADP + dTDP (R02094, EC 2.7.4.9). Catalysed by dTMP kinase: LH95_10915.
6. dTDP <=> dTTP. ATP + dTDP <=> ADP + dTTP (R02093, EC 2.7.4.6). Catalysed by nucleoside-diphosphate kinase: LH95_06395.

[Adenine ribonucleotide degradation, AMP => Urate (module M00958, partly present)]
1. AMP <=> IMP. Reaction R00181. No gene is listed for this step.
2. IMP <=> Inosine. IMP + H2O <=> Inosine + Orthophosphate (R01126, EC 3.1.3.5). Catalysed by 5'-nucleotidase: LH95_09130.
3. From the substrate of step 1: AMP <=> Adenosine. AMP + H2O <=> Adenosine + Orthophosphate (R00183, EC 3.1.3.5). Catalysed by 5'-nucleotidase: LH95_09130.
4. Adenosine <=> Inosine. Adenosine + H2O <=> Inosine + Ammonia (R01560, EC 3.5.4.4). Catalysed by adenosine deaminase: LH95_11405; purine-nucleoside/S-methyl-5'-thioadenosine phosphorylase / adenosine deaminase: LH95_07880.
5. Inosine <=> Hypoxanthine. Inosine + Orthophosphate <=> Hypoxanthine + alpha-D-Ribose 1-phosphate (R01863, EC 2.4.2.1). Catalysed by purine-nucleoside phosphorylase: LH95_03415; purine-nucleoside/S-methyl-5'-thioadenosine phosphorylase / adenosine deaminase: LH95_07880.
6. Hypoxanthine <=> Xanthine. Reaction R01768 or R01769. No gene is listed for this step.
7. Xanthine <=> Urate. Reaction R02103 or R02107. No gene is listed for this step.

[Phenylalanine biosynthesis, chorismate => phenylpyruvate => phenylalanine (module M00024, partly present)]
1. Chorismate <=> Prephenate (R01715, EC 5.4.99.5). Catalysed by chorismate mutase: LH95_05555; 3-deoxy-7-phosphoheptulonate synthase / chorismate mutase: LH95_05145.
2. Prephenate <=> Phenylpyruvate. Prephenate <=> Phenylpyruvate + H2O + CO2 (R01373, EC 4.2.1.51). Catalysed by prephenate dehydratase: LH95_04140.
3. Phenylpyruvate <=> L-Phenylalanine. L-Phenylalanine + 2-Oxoglutarate <=> Phenylpyruvate + L-Glutamate (R00694, EC 2.6.1.9). Catalysed by histidinol-phosphate aminotransferase: LH95_01540, LH95_09620.

[Tyrosine biosynthesis, chorismate => HPP => tyrosine (module M00025, partly present)]
1. Chorismate <=> Prephenate. Reaction R01715 (LH95_05555, LH95_05145), as in step 1 of module M00024.
2. Prephenate <=> 3-(4-Hydroxyphenyl)pyruvate. Prephenate + NAD+ <=> 3-(4-Hydroxyphenyl)pyruvate + CO2 + NADH + H+ (R01728, EC 1.3.1.12). Catalysed by prephenate dehydrogenase: LH95_06795.
3. 3-(4-Hydroxyphenyl)pyruvate <=> L-Tyrosine. L-Tyrosine + 2-Oxoglutarate <=> 3-(4-Hydroxyphenyl)pyruvate + L-Glutamate (R00734, EC 2.6.1.9). Catalysed by histidinol-phosphate aminotransferase: LH95_01540, LH95_09620.

[C1-unit interconversion, prokaryotes (module M00140, partly present)]
1. Tetrahydrofolate <=> 5,10-Methylenetetrahydrofolate. Reaction R00945. No gene is listed for this step.
2. 5,10-Methylenetetrahydrofolate <=> 5,10-Methenyltetrahydrofolate. 5,10-Methylenetetrahydrofolate + NADP+ <=> 5,10-Methenyltetrahydrofolate + NADPH (R01220, EC 1.5.1.5). Catalysed by methylenetetrahydrofolate dehydrogenase (NADP+) / methenyltetrahydrofolate cyclohydrolase: LH95_08395.
3. 5,10-Methenyltetrahydrofolate <=> 10-Formyltetrahydrofolate. 5,10-Methenyltetrahydrofolate + H2O <=> 10-Formyltetrahydrofolate + H+ (R01655, EC 3.5.4.9). Catalysed by methylenetetrahydrofolate dehydrogenase (NADP+) / methenyltetrahydrofolate cyclohydrolase: LH95_08395.
4. 10-Formyltetrahydrofolate <=> Tetrahydrofolate. Tetrahydrofolate + Formate + ATP <=> ADP + Orthophosphate + 10-Formyltetrahydrofolate (R00943, EC 6.3.4.3). Catalysed by formate--tetrahydrofolate ligase: LH95_05170.

[Isoleucine biosynthesis, pyruvate => 2-oxobutanoate (module M00535, partly present)]
1. Pyruvate <=> (R)-2-Methylmalate. Reaction R07399. No gene is listed for this step.
2. (R)-2-Methylmalate <=> 2-Methylmaleate. (R)-2-Methylmalate <=> 2-Methylmaleate + H2O (R03896, EC 4.2.1.35). Catalysed by 3-isopropylmalate/(R)-2-methylmalate dehydratase large subunit: LH95_03830; 3-isopropylmalate/(R)-2-methylmalate dehydratase small subunit: leuD.
